AGORA2 Campylobacter jejuni subsp jejuni 1997 1: Galactose metabolism
Organism: Campylobacter jejuni subsp jejuni 1997 1
4 reactions and 10 genes.

reaction | equation | compartment | EC | gene rule | PMID
2-dehydro-3-deoxy-6-phosphogalactonate aldolase | 2-Dehydro-3-deoxy-D-galactonate 6-phosphate <-> Glyceraldehyde 3-phosphate + Pyruvate | cytosol | 4.1.2.21 | WP_002779270.1 or WP_002854273.1 or WP_002869425.1 or CJE16_RS05545 | -
UTP-Glucose-1-Phosphate Uridylyltransferase | D-Glucose 1-phosphate + H+ + UTP <-> Diphosphate + UDPglucose | cytosol | 2.7.7.9 | CJE16_RS07340 or WP_002871129.1 | -
UDPglucose 4-Epimerase | UDPglucose <-> UDP-D-galactose(2-) | cytosol | 5.1.3.2 | CJE16_RS01195 or CJE16_RS02675 or WP_002874249.1 | -
1,4-Lactone hydroxyacylhydrolase | 1,4-Lactone + H2O <-> 4-Hydroxyacid + H+ | cytosol | - | WP_002899002.1 | -